iJN746 (SBRG/bigg_models): Sulfur Metabolism
Organism: Pseudomonas putida KT2440
13 reactions and 12 genes.

1. Metanesulfonate reductase  NADPH2, EC 1.8.2.2
   3 H2O + 3 Nicotinamide adenine dinucleotide phosphate + Methanethiol <=> 3 Nicotinamide adenine dinucleotide phosphate - reduced + 4 H+ + methanesulfonate  (cytosol)

2. FMNH2-dependent monooxygenase (methanesulfonate), EC 1.14.14.34, 1.14.14.5, 1.14.14.
   Reduced FMN + methanesulfonate + O2 => Sulfite + H+ + H2O + FMN + Formaldehyde  (cytosol)
   Genes: PP_0238

3. FMN reductase, EC 1.5.1.-, 1.5.1.38, 1.5.1.39
   Nicotinamide adenine dinucleotide phosphate - reduced + H+ + FMN => Reduced FMN + Nicotinamide adenine dinucleotide phosphate  (cytosol)
   Genes: PP_0236

4. FMNH2-dependent monooxygenase, EC 1.14.14.5
   Isethionic acid + O2 + Reduced FMN => Glycolaldehyde + H2O + Sulfite + H+ + FMN  (cytosol)
   Genes: PP_0238

5. SULRi
   Sulfite + 3 Nicotinamide adenine dinucleotide phosphate - reduced + 5 H+ => 3 H2O + Hydrogen sulfide + 3 Nicotinamide adenine dinucleotide phosphate  (cytosol)
   Genes: (PP_0860) and (PP_2371)

6. FMNH2-dependent monooxygenase (ethanesulfonate)
   O2 + Reduced FMN + ethanesulfonate => Sulfite + FMN + Acetaldehyde + H2O + H+  (cytosol)
   Genes: PP_0238

7. FMNH2 dependent monooxygenase  pentanesulfonate
   pentanesulfonate + O2 + Reduced FMN => FMN + Sulfite + H2O + pentanal + H+  (cytosol)
   Genes: PP_0238

8. FMNH2 dependent monooxygenase
   Taurine + O2 + Reduced FMN => Sulfite + FMN + Aminoacetaldehyde + H+ + H2O  (cytosol)
   Genes: PP_0238

9. Sulfate transport via ABC system (periplasm), EC 3.6.3.25
   ATP [cytosol] + Sulfate [periplasm] + H2O [cytosol] => ADP [cytosol] + Sulfate [cytosol] + Phosphate [cytosol] + H+ [cytosol]
   Genes: (PP_5171) and (PP_5168) and (PP_5170) and (PP_5169)

10. Sulfate adenylyltransferase, EC 2.7.7.4
   Sulfate + H+ + ATP => Adenosine 5'-phosphosulfate + Diphosphate  (cytosol)
   Genes: PP_1303 and PP_1304

11. Adenosine 5'-phosphosulfate reductase;, EC 1.8.4.10
   Reduced thioredoxin + Adenosine 5'-phosphosulfate => Sulfite + 2 H+ + AMP + Oxidized thioredoxin  (cytosol)
   Genes: PP_2328

12. Taurine dioxygenase, EC 1.14.11.17
   Taurine + 2-Oxoglutarate + O2 => Succinate + Sulfite + Aminoacetaldehyde + H+ + CO2  (cytosol)
   Genes: PP_0230

13. Thiosulfate transport via ABC system (periplasm), EC 3.6.3.25
   H2O [cytosol] + Thiosulfate [periplasm] + ATP [cytosol] => ADP [cytosol] + H+ [cytosol] + Phosphate [cytosol] + Thiosulfate [cytosol]
   Genes: (PP_5171) and (PP_5168) and (PP_5170) and (PP_5169)